One subsystem of EMBL GEMs Bacillus persicus B48 IBRC M 10115 DSM 25386 CECT 8001, a genome-scale metabolic model of Bacillus persicus B48 IBRC M 10115 DSM 25386 CECT 8001: 4 reactions and 9 genes.
The model file names no subsystems; reactions are grouped by the subsystem or pathway that their identifiers have in BiGG, VMH, KEGG or MetaCyc, so a group may be only a fragment of its pathway.

reaction | equation | compartment | EC | gene rule | PMID
FMN reductase  NADPH dependent | FMN + H+ + NADPH → NADP+ + Flavin mononucleotide reduced | cytosol | - | WP_090746864.1 | -
Menaquinol oxidase  71 protons | 2 H+ [cytosol] + 0.5 O2 [cytosol] + Menaquinol 7 [cytosol] → H2O [cytosol] + 2 H+ [extracellular space] + Menaquinone 7 [cytosol] | several | - | WP_090749198.1 and WP_090749200.1 | -
NADH dehydrogenase  Menaquinone 7  no proton | H+ + NADH + Menaquinone 7 → NAD+ + Menaquinol 7 | cytosol | - | WP_090743002.1 or WP_090743013.1 | -
Menauinol oxidase  72 protons | 4 H+ [cytosol] + 0.5 O2 [cytosol] + Menaquinol 7 [cytosol] → H2O [cytosol] + 4 H+ [extracellular space] + Menaquinone 7 [cytosol] | several | - | WP_090740195.1 and WP_090740197.1 and WP_090740199.1 and WP_090740201.1 | -

Subsystem: Membrane bioenergetics